AGORA2 Pseudomonas aeruginosa 19BR: CoA synthesis
Organism: Pseudomonas aeruginosa 19BR
13 reactions and 13 genes.
Reactions are grouped by the subsystem they have in other AGORA2 strains.

reaction | equation | compartment | EC | gene rule | PMID
ATP:Pantothenate 4-Phosphotransferase | ATP + pantetheine <-> ADP + H+ + Pantetheine 4-phosphate | cytoplasm | 2.7.1.33 | 1051003.3.4846_9.peg | -
Phosphopantetheine Adenylyltransferase (Ec 2.7.7.3) | ATP + H+ + Pantetheine 4-phosphate -> Dephospho-CoA + Diphosphate | cytoplasm | - | 1051003.3.378_15.peg | -
Dephospho Coenzyme A Kinase | ATP + Dephospho-CoA -> ADP + CoA + H+ | cytoplasm | 2.7.1.24 | 1051003.3.5105_12.peg | -
2 dehydropantoate formaldehyde lyase 3 methyl 2 oxobutanoate forming | 2-Dehydropantoate <-> 3-methyl-2-oxobutanoate + formaldehyde | cytoplasm | - | IAI_RS0127945 | -
3-methyl-2-oxobutanoate hydroxymethyltransferase | 3-methyl-2-oxobutanoate + H2O + 5,10-Methylenetetrahydrofolate -> 2-Dehydropantoate + 5,6,7,8-Tetrahydrofolate | cytoplasm | 2.1.2.11 | 1051003.3.1669.peg or 1051003.3.5424.peg | -
2-dehydropantoate 2-reductase | 2-Dehydropantoate + H+ + NADPH -> NADP+ + (R)-Pantoate | cytoplasm | 1.1.1.169 | 1051003.3.1825.peg or 1051003.3.4970.peg | -
pantothenate synthase | beta-alanine + ATP + (R)-Pantoate -> AMP + H+ + (R)-Pantothenate + Diphosphate | cytoplasm | 6.3.2.1 | 1051003.3.5425.peg | -
Pantothenate Kinase | ATP + (R)-Pantothenate -> D-4-Phosphopantothenate + ADP + H+ | cytoplasm | 2.7.1.33 | 1051003.3.4846_9.peg | -
Phosphopantothenate-Cysteine Ligase | D-4-Phosphopantothenate + ATP + L-cysteine -> N-((R)-4-Phosphopantothenoyl)-L-cysteine + AMP + H+ + Diphosphate | cytoplasm | 6.3.2.-, 6.3.2.5 | IAI_RS0130380 | -
Phosphopantothenoylcysteine Decarboxylase | N-((R)-4-Phosphopantothenoyl)-L-cysteine + H+ -> CO2 + Pantetheine 4-phosphate | cytoplasm | 4.1.1.36 | 1051003.3.6048.peg | -
(R)-4-Phosphopantothenate:L-Cysteine Ligase Ec:6.3.2.5 | D-4-Phosphopantothenate + CTP + L-cysteine -> N-((R)-4-Phosphopantothenoyl)-L-cysteine + CMP + H+ + Diphosphate | cytoplasm | 6.3.2.5 | 1051003.3.6048.peg | -
acyl-carrier protein synthase | apoprotein + CoA -> acyl carrier protein + H+ + adenosine 3,5-bismonophosphate(4-) | cytoplasm | 2.7.8.7 | IAI_RS0106085 | -
[acyl-carrier-protein] phosphodiesterase | acyl carrier protein + H2O -> apoprotein + H+ + Pantetheine 4-phosphate | cytoplasm | 3.1.4.14 | IAI_RS0124700 | -